One subsystem of lane122s000540_bin.1.p (franciscozorrilla/soil_auxo), a genome-scale metabolic model of an organism or community that the file does not name: 7 reactions and 1 gene.
The model file names no subsystems; reactions are grouped by the subsystem or pathway that their identifiers have in BiGG, VMH, KEGG or MetaCyc, so a group may be only a fragment of its pathway.

- Betaine aldehyde + H2O + NADP+ → Glycine betaine + 2 H+ + NADPH in the cytosol. Betaine-aldehyde dehydrogenase (EC 1.2.1.8), encoded by NODE_15_length_130735_cov_16_262020_89.
- Glycine betaine + H2O + O2 → N,N-Dimethylglycine + Formaldehyde + Hydrogen peroxide in the cytosol. Glycine betaine demethylase, no gene assigned.
- N,N-Dimethylglycine + H2O + NAD+ ⇌ Formaldehyde + H+ + NADH + Sarcosine in the cytosol. Dimethylglycine dehydrogenase, no gene assigned.
- L-Carnitine + NAD+ → 3 dehydrocarnitine + H+ + NADH in the cytosol. Carnitine 3 dehydrogenase, no gene assigned.
- 3 dehydrocarnitine + Succinyl-CoA → 3 dehydrocarnitine coenzyme A + Succinate in the cytosol. 3 oxoacid CoA transferase  Succinyl CoA dehydrocarnitine, no gene assigned.
- CoA + 3 dehydrocarnitine coenzyme A ⇌ Acetyl-CoA + Glycine betaine coenzyme A in the cytosol. Glycine betaine CoA C acetyltransferase, no gene assigned.
- Glycine betaine coenzyme A + H2O → CoA + Glycine betaine + H+ in the cytosol. Glycine betaine CoA thioesterase, no gene assigned.

Subsystem: Alternate Carbon and Nitrogen source, Amines and Polyamines Metabolism